Pyrimidine catabolism in Blautia nov ERR2230110
Subsystem of AGORA2 Blautia nov ERR2230110, a genome-scale metabolic model of Blautia nov ERR2230110, version 2.01. It holds 13 reactions and 9 genes.

- dCMP + Water + proton <-> dUMP + Ammonium in the cytosol. DCMP Deaminase (EC 3.5.4.12), encoded by ERR2230110.contigs.RAST.CDS.1696.
- dUMP + Water -> Deoxyuridine + hydrogenphosphate in the cytosol. 5-Nucleotidase (dUMP) (EC 3.1.3.5, 3.1.3.89), encoded by ERR2230110.contigs.RAST.CDS.2819 or ERR2230110.contigs.RAST.CDS.1798 or ERR2230110.contigs.RAST.CDS.2818.
- 5,6-dihydrouracil + Water -> N-carbamoyl-beta-alaninate + proton in the cytosol. Dihydropyrimidinase (5, 6-Dihydrouracil) (EC 3.5.2.2), encoded by ERR2230110.contigs.RAST.CDS.2097.
- 5,6-dihydrothymine + Water -> 3-Ureidoisobutyrate + proton in the cytosol. Dihydropyrimidinase (Dihydrothymine) (EC 3.5.2.2), encoded by ERR2230110.contigs.RAST.CDS.2097.
- dUTP + Water -> dUMP + proton + Diphosphate in the cytosol. DUTP Diphosphatase (EC 3.6.1.-, 3.6.1.23, 3.6.1.9), encoded by ERR2230110.contigs.RAST.CDS.2012.
- dCMP + Water -> Deoxycytidine + hydrogenphosphate in the cytosol. 5-Nucleotidase (dCMP) (EC 3.1.3.5, 3.1.3.89), encoded by ERR2230110.contigs.RAST.CDS.2818 or ERR2230110.contigs.RAST.CDS.1798 or ERR2230110.contigs.RAST.CDS.2819.
- Deoxycytidine + Water + proton -> Deoxyuridine + Ammonium in the cytosol. Deoxycytidine Deaminase (EC 3.5.4.5), encoded by ERR2230110.contigs.RAST.CDS.1075.
- CMP + Water -> Cytidine + hydrogenphosphate in the cytosol. 5-Nucleotidase (CMP) (EC 3.1.3.5, 3.1.3.91), encoded by ERR2230110.contigs.RAST.CDS.1798 or ERR2230110.contigs.RAST.CDS.2819 or ERR2230110.contigs.RAST.CDS.2818.
- Cytidine + Water + proton -> Ammonium + Uridine in the cytosol. Cytidine Deaminase (EC 3.5.4.5), encoded by ERR2230110.contigs.RAST.CDS.1075.
- hydrogenphosphate + Uridine <-> alpha-D-Ribose 1-phosphate + uracil in the cytosol. Pyrimidine-Nucleoside Phosphorylase (Uracil) (EC 2.4.2.2, 2.4.2.3), encoded by ERR2230110.contigs.RAST.CDS.1074.
- dTMP + Water -> hydrogenphosphate + Thymidine in the cytosol. 5-Nucleotidase (dTMP) (EC 3.1.3.35, 3.1.3.5, 3.1.3.89), encoded by ERR2230110.contigs.RAST.CDS.1798 or ERR2230110.contigs.RAST.CDS.2819 or ERR2230110.contigs.RAST.CDS.2818.
- Water + P1,P4-Bis(5-uridyl) tetraphosphate; UppppU <-> 2 proton + UMP + UTP in the cytosol. P1,P4-Bis(5-nucleosyl)-tetraphosphate nucleotidohydrolase (EC 3.6.1.17), encoded by ERR2230110.contigs.RAST.CDS.512.
- Water + UMP -> hydrogenphosphate + Uridine in the cytosol. 5-Nucleotidase (UMP) (EC 3.1.3.5), encoded by ERR2230110.contigs.RAST.CDS.1798 or ERR2230110.contigs.RAST.CDS.2819 or ERR2230110.contigs.RAST.CDS.2818.